One subsystem of MEint3864 (celawson87/reverseEcology), a genome-scale metabolic model of an organism or community that the file does not name: 8 reactions and 8 genes.
The model file names no subsystems; reactions are grouped by the subsystem or pathway that their identifiers have in BiGG, VMH, KEGG or MetaCyc, so a group may be only a fragment of its pathway.

- Glycerone-phosphate + Iminoaspartate -> Quinolinate in the cytosol. quinolinate synthase (EC 2.5.1.72), encoded by MEint3864_CDS_866.
- ATP + Nicotinate ribonucleotide <-> Deamido-NAD in the cytosol. ATP:nicotinamide-nucleotide adenylyltransferase (EC 2.7.7.1, 2.7.7.18), encoded by MEint3864_CDS_1200.
- Nicotinate ribonucleotide -> Nicotinate D-ribonucleoside in the cytosol. Nicotinate D-ribonucleotide phosphohydrolase (EC 3.1.3.5), encoded by MEint3864_CDS_1518.
- Nicotinate D-ribonucleoside <-> Niacin + Ribose 1-phosphate in the cytosol. Nicotinate D-ribonucleoside:orthophosphate ribosyltransferase (EC 2.4.2.1), encoded by MEint3864_CDS_1417.
- N-Ribosylnicotinamide <-> Nicotinamide + Ribose 1-phosphate in the cytosol. N-Ribosylnicotinamide:orthophosphate ribosyltransferase (EC 2.4.2.1), encoded by MEint3864_CDS_1417.
- Nicotinamide ribonucleotide -> N-Ribosylnicotinamide in the cytosol. Nicotinamide ribonucleotide phosphohydrolase (EC 3.1.3.5), encoded by MEint3864_CDS_1518.
- NAD + NADPH <-> NADH + NADP in the cytosol. NADPH:NAD+ oxidoreductase (B-specific) (EC 1.6.1.1, 1.6.1.2, 1.6.1.3), encoded by (MEint3864_CDS_1329 or MEint3864_CDS_1328) or MEint3864_CDS_1327.
- ATP + NAD <-> NADP + ADP in the cytosol. ATP:NAD+ 2'-phosphotransferase (EC 2.7.1.23), encoded by MEint3864_CDS_795.

Genes: MEint3864_CDS_866, MEint3864_CDS_1200, MEint3864_CDS_1518, MEint3864_CDS_1417, MEint3864_CDS_1329, MEint3864_CDS_1328, MEint3864_CDS_1327, MEint3864_CDS_795

Subsystem: Nicotinate and nicotinamide metabolism